Murein Recycling in an organism or community that the file does not name
Subsystem of NT5026 (franciscozorrilla/melanie_screen_GEMs), a genome-scale metabolic model of an organism or community that the file does not name. It holds 28 reactions and 12 genes.
The model file names no subsystems; reactions are grouped by the subsystem or pathway that their identifiers have in BiGG, VMH, KEGG or MetaCyc, so a group may be only a fragment of its pathway.

1. D-alanine-D-alanine dipeptidase (ALAALAD), EC 3.4.13.22
   D-Alanyl-D-alanine + H2O → 2 D-Alanine  (cytosol)
   Genes: NZ_CP022464_2_3015

2. Murein D,D-endopeptidase (murein4px4px4p) (periplasm) (MDDEP4pp)
   H2O + Three disacharide linked murein units (tetrapeptide crosslinked tetrapeptide (A2pm->D-ala) & tetrapeptide corsslinked tetrapeptide (A2pm->D-ala)) (middle of chain) → Three disacharide linked murein units (tetrapeptide crosslinked tetrapeptide (A2pm->D-ala), one uncrosslinked tetrapaptide) (middle of chain)  (periplasm)

3. Murein lytic transglycosylase (murein4px4p4p) (periplasm) (MLTGY4pp)
   Three disacharide linked murein units (tetrapeptide crosslinked tetrapeptide (A2pm->D-ala), one uncrosslinked tetrapaptide) (middle of chain) → N-Acetyl-D-glucosamine(anhydrous)N-Acetylmuramyl-tetrapeptide + Two disacharide linked murein units, tetrapeptide corsslinked tetrapeptide (A2pm->D-ala) (middle of chain)  (periplasm)

4. N-Acetyl-D-glucosamine(anhydrous)N-Acetylmuramyl-tetrapeptide amidase (periplasm) (AGM4PApp)
   N-Acetyl-D-glucosamine(anhydrous)N-Acetylmuramyl-tetrapeptide + H2O → L-alanine-D-glutamate-meso-2,6-diaminoheptanedioate-D-alanine + N-Acetyl-D-glucosamine(anhydrous)N-Acetylmuramic acid  (periplasm)
   Genes: NZ_CP022464_2_279

5. Tetrapeptide (LalaDgluMdapDala) transport via ABC system (periplasm) (4PEPTabcpp)
   ATP [cytosol] + H2O [cytosol] + L-alanine-D-glutamate-meso-2,6-diaminoheptanedioate-D-alanine [periplasm] → L-alanine-D-glutamate-meso-2,6-diaminoheptanedioate-D-alanine [cytosol] + ADP [cytosol] + H+ [cytosol] + Phosphate [cytosol]
   Genes: (NZ_CP022464_2_2165 and NZ_CP022464_2_610 and NZ_CP022464_2_968) or (NZ_CP022464_2_1000 and NZ_CP022464_2_2165 and NZ_CP022464_2_610 and NZ_CP022464_2_965) or (NZ_CP022464_2_2165 and NZ_CP022464_2_610 and NZ_CP022464_2_965 and NZ_CP022464_2_968)

6. Tetrapeptide L,D-carboxypeptidase (4PCP)
   L-alanine-D-glutamate-meso-2,6-diaminoheptanedioate-D-alanine + H2O → L-alanine-D-glutamate-meso-2,6-diaminoheptanedioate + D-Alanine  (cytosol)
   Genes: NZ_CP022464_2_970

7. L-alanyl-gamma-D-glutamyl-meso-diaminopimelate hydrolase (LADGMDH)
   L-alanine-D-glutamate-meso-2,6-diaminoheptanedioate + H2O → Meso-2,6-Diaminoheptanedioate + L-alanine-D-glutamate  (cytosol)

8. L-alanyl-gamma-glutamate epimerase (ALAGLUE), EC 5.1.1.20
   L-alanine-D-glutamate ⇌ L-alanine-L-glutamate  (cytosol)

9. L-alanyl-gamma-L-glutamate peptidase (LALGP), EC 3.4.13.18
   L-alanine-L-glutamate + H2O → L-Alanine + L-Glutamate  (cytosol)
   Genes: NZ_CP022464_2_1677 or NZ_CP022464_2_4494

10. UDP-N-acetylmuramate:L-alanyl-gamma-D-glutamyl-meso-diaminopimelate ligase (UM3PL)
   L-alanine-D-glutamate-meso-2,6-diaminoheptanedioate + ATP + UDP-N-acetylmuramate → ADP + H+ + Phosphate + UDP-N-acetylmuramoyl-L-alanyl-D-gamma-glutamyl-meso-2,6-diaminopimelate  (cytosol)

11. GlcNAc-anhMurNAc tetrapeptide transport in via proton symport (periplasm) (AGM4Pt2pp)
   N-Acetyl-D-glucosamine(anhydrous)N-Acetylmuramyl-tetrapeptide [periplasm] + H+ [periplasm] → N-Acetyl-D-glucosamine(anhydrous)N-Acetylmuramyl-tetrapeptide [cytosol] + H+ [cytosol]

12. N-Acetyl-D-glucosamine(anhydrous)N-Acetylmuramyl-tetrapeptide amidase (AGM4PA)
   N-Acetyl-D-glucosamine(anhydrous)N-Acetylmuramyl-tetrapeptide + H2O → L-alanine-D-glutamate-meso-2,6-diaminoheptanedioate-D-alanine + N-Acetyl-D-glucosamine(anhydrous)N-Acetylmuramic acid  (cytosol)
   Genes: NZ_CP022464_2_279

13. N-Acetyl-D-glucosamine(anhydrous)N-Acetylmuramyl beta -1,4-N-acetylglucosaminidase (AGMH)
   N-Acetyl-D-glucosamine(anhydrous)N-Acetylmuramic acid + H2O → N-Acetyl-D-glucosamine + 1,6-anhydrous-N-Acetylmuramate  (cytosol)
   Genes: NZ_CP022464_2_1034

14. N-acetylglucosamine kinase (ACGAMK), EC 2.7.1.59
   N-Acetyl-D-glucosamine + ATP → N-Acetyl-D-glucosamine 6-phosphate + ADP + H+  (cytosol)

15. 1,6-anhydrous-N-Acetylmuramate kinase (ANHMK)
   1,6-anhydrous-N-Acetylmuramate + ATP + H2O → N-acetylmuramate 6-phosphate + ADP + H+  (cytosol)

16. N-Acetyl-D-glucosamine(anhydrous)N-Acetylmuramyl-tetrapeptide L,D-carboxypeptidase (AGM4PCP)
   N-Acetyl-D-glucosamine(anhydrous)N-Acetylmuramyl-tetrapeptide + H2O → D-Alanine + N-Acetyl-D-glucosamine(anhydrous)N-Acetylmuramyl-tripeptide  (cytosol)
   Genes: NZ_CP022464_2_970

17. N-Acetyl-D-glucosamine(anhydrous)N-Acetylmuramyl-tripeptide amidase (AGM3PA)
   N-Acetyl-D-glucosamine(anhydrous)N-Acetylmuramyl-tripeptide + H2O → L-alanine-D-glutamate-meso-2,6-diaminoheptanedioate + N-Acetyl-D-glucosamine(anhydrous)N-Acetylmuramic acid  (cytosol)
   Genes: NZ_CP022464_2_279

18. N-Acetyl-D-glucosamine(anhydrous)N-Acetylmuramyl-tripeptide beta -1,4-N-acetylglucosaminidase (AGM3PH)
   N-Acetyl-D-glucosamine(anhydrous)N-Acetylmuramyl-tripeptide + H2O → N-Acetyl-D-glucosamine + 1,6-anhydrous-N-Acetylmuramyl-tripeptide  (cytosol)
   Genes: NZ_CP022464_2_1034

19. Anhydrous-N-Acetylmuramyl-tripeptide amidase (AM3PA)
   1,6-anhydrous-N-Acetylmuramyl-tripeptide + H2O → L-alanine-D-glutamate-meso-2,6-diaminoheptanedioate + 1,6-anhydrous-N-Acetylmuramate  (cytosol)
   Genes: NZ_CP022464_2_279

20. N-Acetyl-D-glucosamine(anhydrous)N-Acetylmuramyl-tetrapeptide beta -1,4-N-acetylglucosaminidase (AGM4PH)
   N-Acetyl-D-glucosamine(anhydrous)N-Acetylmuramyl-tetrapeptide + H2O → N-Acetyl-D-glucosamine + 1,6-anhydrous-N-Acetylmuramyl-tetrapeptide  (cytosol)
   Genes: NZ_CP022464_2_1034

21. Anhydrous-N-Acetylmuramyl-tetrapeptide amidase (AM4PA)
   1,6-anhydrous-N-Acetylmuramyl-tetrapeptide + H2O → L-alanine-D-glutamate-meso-2,6-diaminoheptanedioate-D-alanine + 1,6-anhydrous-N-Acetylmuramate  (cytosol)
   Genes: NZ_CP022464_2_279

22. Anhydrous-N-Acetylmuramyl-tetrapeptide L,D-carboxypeptidase (AM4PCP)
   1,6-anhydrous-N-Acetylmuramyl-tetrapeptide + H2O → D-Alanine + 1,6-anhydrous-N-Acetylmuramyl-tripeptide  (cytosol)
   Genes: NZ_CP022464_2_970

23. Murein D,D-endopeptidase (murein4px4p) (periplasm) (MDDEP1pp)
   H2O + Two disacharide linked murein units, tetrapeptide corsslinked tetrapeptide (A2pm->D-ala) (middle of chain) → Two linked disacharide tetrapeptide murein units (uncrosslinked, middle of chain)  (periplasm)

24. Murein lytic transglycosylase (murein4p4p) (periplasm) (MLTGY1pp)
   Two linked disacharide tetrapeptide murein units (uncrosslinked, middle of chain) → 2 N-Acetyl-D-glucosamine(anhydrous)N-Acetylmuramyl-tetrapeptide  (periplasm)

25. Murein L,D-endopeptidase (murein5px3p) (periplasm) (MLDEP2pp)
   H2O + Two disacharide linked murein units, pentapeptide corsslinked tripeptide (A2pm->A2pm) (middle of chain) → Two linked disacharide pentapeptide and tripeptide murein units (uncrosslinked, middle of chain)  (periplasm)
   Genes: NZ_CP022464_2_2177

26. Murein lytic transglycosylase (murein4p3p) (periplasm) (MLTGY2pp)
   Two linked disacharide tetrapeptide and tripeptide murein units (uncrosslinked, middle of chain) → N-Acetyl-D-glucosamine(anhydrous)N-Acetylmuramyl-tripeptide + N-Acetyl-D-glucosamine(anhydrous)N-Acetylmuramyl-tetrapeptide  (periplasm)

27. N-Acetyl-D-glucosamine(anhydrous)N-Acetylmuramyl-tripeptide amidase (periplasm) (AGM3PApp)
   N-Acetyl-D-glucosamine(anhydrous)N-Acetylmuramyl-tripeptide + H2O → L-alanine-D-glutamate-meso-2,6-diaminoheptanedioate + N-Acetyl-D-glucosamine(anhydrous)N-Acetylmuramic acid  (periplasm)
   Genes: NZ_CP022464_2_279

28. Tripeptide (LalaDgluMdap) transport via ABC system (periplasm) (3PEPTabcpp)
   ATP [cytosol] + H2O [cytosol] + L-alanine-D-glutamate-meso-2,6-diaminoheptanedioate [periplasm] → L-alanine-D-glutamate-meso-2,6-diaminoheptanedioate [cytosol] + ADP [cytosol] + H+ [cytosol] + Phosphate [cytosol]
   Genes: (NZ_CP022464_2_2165 and NZ_CP022464_2_610 and NZ_CP022464_2_968) or (NZ_CP022464_2_1000 and NZ_CP022464_2_2165 and NZ_CP022464_2_610 and NZ_CP022464_2_965) or (NZ_CP022464_2_2165 and NZ_CP022464_2_610 and NZ_CP022464_2_965 and NZ_CP022464_2_968)